Pathway: Streptomycin biosynthesis - Treponema pallidum subsp. pertenue CDC2
KEGG pathway tpc00521
Organism: Treponema pallidum subsp. pertenue CDC2 (Prokaryotes > Bacteria > Spirochaetota > Treponema)
Projected from a reference pathway through KEGG orthologs, so not all of it need apply to this organism.
Class: Metabolism > Biosynthesis of other secondary metabolites

Streptomycin is an aminocyclitol-aminoglycoside antibiotic produced by Streptomyces griseus. Streptomycin consists of aminocyclitol (streptidine), 6-deoxyhexose (streptose), and N-methyl-L-glucosamine moieties, which are formed by independent biosynthetic pathways. All of the moieties are derived from D-glucose. The streptidine moiety is synthesized via myo-inositol, which is then oxidized at C-1 and transaminated to give scyllo-inosamine. After phosphorylation, the compound is transamidinated by arginine. The same procedure is repeated at the C-3 position. The streptose moiety is made from D-glucose via a dTDP-glucose pathway. The exact biosynthetic route for the N-methyl-L-glucosamine moiety is unknown, though the biosynthetic gene cluster have been proposed.

## Reactions
  D-Glucose 1-phosphate <=> D-Glucose 6-phosphate (R08639, EC 5.4.2.2). Catalysed by phosphoglucomutase: TPECDC2_0642.
  D-Glucose => D-Glucose 6-phosphate. ATP + D-Glucose <=> ADP + D-Glucose 6-phosphate (R00299, EC 2.7.1.1). Catalysed by hexokinase: TPECDC2_0505.
